A KEGG organism pathway
Organism: Allobrachymonas wangyanguii (Prokaryotes > Bacteria > Betaproteobacteria > Allobrachymonas)
Projected from a reference pathway through KEGG orthologs, so not all of it need apply to this organism.
Only part of this genome's gene assignments is listed here. (part 2 of 4)

Reaction sequence 12
Step 2: New starting compound: Pimeloyl-CoA <=> 8-Amino-7-oxononanoate. Pimeloyl-CoA + L-Alanine <=> 8-Amino-7-oxononanoate + CoA + CO2 (R03210, EC 2.3.1.47). Catalysed by 8-amino-7-oxononanoate synthase: bioF.
Step 3: 8-Amino-7-oxononanoate <=> 7,8-Diaminononanoate. S-Adenosyl-L-methionine + 8-Amino-7-oxononanoate <=> S-Adenosyl-4-methylthio-2-oxobutanoate + 7,8-Diaminononanoate (R03231, EC 2.6.1.62). Catalysed by adenosylmethionine---8-amino-7-oxononanoate aminotransferase: bioA (ACI3EV_02855).
Step 4: 7,8-Diaminononanoate <=> Dethiobiotin. ATP + 7,8-Diaminononanoate + CO2 <=> ADP + Orthophosphate + Dethiobiotin (R03182, EC 6.3.3.3). Catalysed by dethiobiotin synthetase: bioD (ACI3EV_02850).
Step 5: Dethiobiotin <=> Biotin. Dethiobiotin + Sulfur donor + 2 S-Adenosyl-L-methionine + 2 e- + 2 H+ <=> Biotin + 2 L-Methionine + 2 5'-Deoxyadenosine (R01078, EC 2.8.1.6). Catalysed by biotin synthase: bioB (ACI3EV_04075).

Reaction sequence 13 (genes listed for only part of it)
Step 1: Phosphoenolpyruvate + D-Erythrose 4-phosphate <=> 2-Dehydro-3-deoxy-D-arabino-heptonate 7-phosphate. Reaction R01826.
Step 2: 2-Dehydro-3-deoxy-D-arabino-heptonate 7-phosphate <=> 3-Dehydroquinate. 2-Dehydro-3-deoxy-D-arabino-heptonate 7-phosphate <=> 3-Dehydroquinate + Orthophosphate (R03083, EC 4.2.3.4). Catalysed by 3-dehydroquinate synthase: aroB (ACI3EV_02635).
Step 3: 3-Dehydroquinate <=> 3-Dehydroshikimate. 3-Dehydroquinate <=> 3-Dehydroshikimate + H2O (R03084, EC 4.2.1.10). Catalysed by 3-dehydroquinate dehydratase II: aroQ (ACI3EV_05330).
Step 4: 3-Dehydroshikimate <=> Shikimate. Shikimate + NADP+ <=> 3-Dehydroshikimate + NADPH + H+ (R02413, EC 1.1.1.25). Catalysed by shikimate dehydrogenase: aroE (ACI3EV_11130).
Step 5: Shikimate <=> Shikimate 3-phosphate. Reaction R02412.
Step 6: Shikimate 3-phosphate <=> 5-O-(1-Carboxyvinyl)-3-phosphoshikimate. Reaction R03460.
Step 7: 5-O-(1-Carboxyvinyl)-3-phosphoshikimate <=> Chorismate. 5-O-(1-Carboxyvinyl)-3-phosphoshikimate <=> Chorismate + Orthophosphate (R01714, EC 4.2.3.5). Catalysed by chorismate synthase: aroC (ACI3EV_00235).

Reaction sequence 14 (genes listed for only part of it)
Step 1: 2-Oxoglutarate + Enzyme N6-(lipoyl)lysine => [Dihydrolipoyllysine-residue succinyltransferase] S-succinyldihydrolipoyllysine. Reaction R00621 then R03316 or R01700.
Step 2: [Dihydrolipoyllysine-residue succinyltransferase] S-succinyldihydrolipoyllysine => Succinyl-CoA + Enzyme N6-(dihydrolipoyl)lysine. Succinyl-CoA + Enzyme N6-(dihydrolipoyl)lysine <=> CoA + [Dihydrolipoyllysine-residue succinyltransferase] S-succinyldihydrolipoyllysine (R02570, EC 2.3.1.61). Catalysed by 2-oxoglutarate dehydrogenase E2 component (dihydrolipoamide succinyltransferase): odhB (ACI3EV_06435).
Step 3: Enzyme N6-(dihydrolipoyl)lysine <=> Enzyme N6-(lipoyl)lysine. Enzyme N6-(dihydrolipoyl)lysine + NAD+ <=> Enzyme N6-(lipoyl)lysine + NADH + H+ (R07618, EC 1.8.1.4). Catalysed by dihydrolipoyl dehydrogenase: lpdA (ACI3EV_06410), lpdA (ACI3EV_06445).
Step 4: Succinyl-CoA <=> Succinate. ATP + Succinate + CoA <=> ADP + Orthophosphate + Succinyl-CoA (R00405, EC 6.2.1.5). Catalysed by succinyl-CoA synthetase alpha subunit: sucD (ACI3EV_10785); succinyl-CoA synthetase beta subunit: sucC (ACI3EV_10790).
Step 5: Succinate <=> Fumarate. Quinone + Succinate <=> Hydroquinone + Fumarate (R02164, EC 1.3.5.1). Catalysed by succinate dehydrogenase flavoprotein subunit: sdhA (ACI3EV_09390); succinate dehydrogenase membrane anchor subunit: sdhD (ACI3EV_09385).
Step 6: Fumarate <=> (S)-Malate. (S)-Malate <=> Fumarate + H2O (R01082, EC 4.2.1.2). Catalysed by fumarate hydratase, class I: ACI3EV_07260; fumarate hydratase, class II: fumC (ACI3EV_09760).
Step 7: (S)-Malate <=> Oxaloacetate. Reaction R00342 or R00361.

Reaction sequence 15
Step 1: Glycine + Lipoylprotein <=> [Protein]-S8-aminomethyldihydrolipoyllysine + CO2 (R03425, EC 1.4.4.2). Catalysed by glycine cleavage system P protein (glycine dehydrogenase): gcvP (ACI3EV_10430).
Step 2: [Protein]-S8-aminomethyldihydrolipoyllysine + Tetrahydrofolate <=> Dihydrolipoylprotein + 5,10-Methylenetetrahydrofolate + Ammonia (R04125, EC 2.1.2.10). Catalysed by glycine cleavage system T protein (aminomethyltransferase): gcvT (ACI3EV_10420).
Step 3: Dihydrolipoylprotein <=> Lipoylprotein. Dihydrolipoylprotein + NAD+ <=> Lipoylprotein + NADH + H+ (R03815, EC 1.8.1.4). Catalysed by dihydrolipoyl dehydrogenase: lpdA.
Step 4: From the substrate of step 2: Glycine + Tetrahydrofolate <=> Ammonia + 5,10-Methylenetetrahydrofolate. Glycine + Tetrahydrofolate + NAD+ <=> 5,10-Methylenetetrahydrofolate + Ammonia + CO2 + NADH + H+ (R01221, EC 1.4.1.27). Catalysed by glycine cleavage system P protein (glycine dehydrogenase): gcvP; dihydrolipoyl dehydrogenase: lpdA; glycine cleavage system T protein (aminomethyltransferase): gcvT.

Reaction sequence 16
Step 1: Octanoyl-[acp] <=> [Lipoyl-carrier protein E2]-N6-octanoyl-L-lysine. Octanoyl-[acp] + Lipoyl-carrier protein E2 <=> [Lipoyl-carrier protein E2]-N6-octanoyl-L-lysine + Acyl-carrier protein (R12427, EC 2.3.1.181). Catalysed by lipoyl(octanoyl) transferase: lipB (ACI3EV_00705).
Step 2: [Lipoyl-carrier protein E2]-N6-octanoyl-L-lysine <=> Enzyme N6-(dihydrolipoyl)lysine. [Lipoyl-carrier protein E2]-N6-octanoyl-L-lysine + [Fe-S] cluster scaffold protein carrying a [4Fe-4S]2+ cluster + 2 S-Adenosyl-L-methionine + 2 Reduced [2Fe-2S] ferredoxin + 8 H+ <=> Enzyme N6-(dihydrolipoyl)lysine + [Fe-S] cluster scaffold protein + 2 Hydrogen sulfide + 4 Fe2+ + 2 L-Methionine + 2 5'-Deoxyadenosine + 2 Oxidized [2Fe-2S] ferredoxin (R12423, EC 2.8.1.8). Catalysed by lipoyl synthase: lipA (ACI3EV_00700).
Step 3: From the substrate of step 1: Octanoyl-[acp] <=> [Glycine cleavage system H]-N6-octanoyl-L-lysine. Octanoyl-[acp] + Glycine cleavage system H <=> [Glycine cleavage system H]-N6-octanoyl-L-lysine + Acyl-carrier protein (R12428, EC 2.3.1.181). Catalysed by lipoyl(octanoyl) transferase: lipB.
Step 4: [Glycine cleavage system H]-N6-octanoyl-L-lysine <=> Dihydrolipoylprotein. [Glycine cleavage system H]-N6-octanoyl-L-lysine + [Fe-S] cluster scaffold protein carrying a [4Fe-4S]2+ cluster + 2 S-Adenosyl-L-methionine + 2 Reduced [2Fe-2S] ferredoxin + 8 H+ <=> Dihydrolipoylprotein + [Fe-S] cluster scaffold protein + 2 Hydrogen sulfide + 4 Fe2+ + 2 L-Methionine + 2 5'-Deoxyadenosine + 2 Oxidized [2Fe-2S] ferredoxin (R12424, EC 2.8.1.8). Catalysed by lipoyl synthase: lipA.

Reaction sequence 17 (genes listed for only part of it)
Step 1: UDP <=> dUDP. Reaction R02018.
Step 2: dUDP <=> dUTP. ATP + dUDP <=> ADP + dUTP (R02331, EC 2.7.4.6). Catalysed by nucleoside-diphosphate kinase: ndk (ACI3EV_06485).
Step 3: dUTP <=> dUMP. dUTP + H2O <=> dUMP + Diphosphate (R02100, EC 3.6.1.23). Catalysed by dUTP diphosphatase: dut (ACI3EV_06245).
Step 4: dUMP <=> dTMP. Reaction R02101 or R06613.
Step 5: dTMP <=> dTDP. ATP + dTMP <=> ADP + dTDP (R02094, EC 2.7.4.9). Catalysed by dTMP kinase: tmk (ACI3EV_06800).
Step 6: dTDP <=> dTTP. ATP + dTDP <=> ADP + dTTP (R02093, EC 2.7.4.6). Catalysed by nucleoside-diphosphate kinase: ndk.

Reaction sequence 18 (genes listed for only part of it)
Step 1: Chorismate <=> Anthranilate. Chorismate + Ammonia <=> Anthranilate + Pyruvate + H2O (R00985, EC 4.1.3.27). Catalysed by anthranilate synthase component I: trpE (ACI3EV_01960). Alternatively: Chorismate + L-Glutamine <=> Anthranilate + Pyruvate + L-Glutamate (R00986, EC 4.1.3.27). Catalysed by anthranilate synthase component I: trpE.
Step 2: Anthranilate <=> N-(5-Phospho-D-ribosyl)anthranilate. Reaction R01073.
Step 3: N-(5-Phospho-D-ribosyl)anthranilate <=> 1-(2-Carboxyphenylamino)-1-deoxy-D-ribulose 5-phosphate. Reaction R03509.
Step 4: 1-(2-Carboxyphenylamino)-1-deoxy-D-ribulose 5-phosphate <=> Indoleglycerol phosphate. Reaction R03508.
Step 5: Indoleglycerol phosphate <=> L-Tryptophan. L-Serine + Indoleglycerol phosphate <=> L-Tryptophan + D-Glyceraldehyde 3-phosphate + H2O (R02722, EC 4.2.1.20). Catalysed by tryptophan synthase alpha chain: trpA (ACI3EV_09610).

Reaction sequence 19
Step 1: Chorismate <=> Prephenate (R01715, EC 5.4.99.5). Catalysed by chorismate mutase / prephenate dehydratase: pheA (ACI3EV_04220).
Step 2: Prephenate <=> Phenylpyruvate. Prephenate <=> Phenylpyruvate + H2O + CO2 (R01373, EC 4.2.1.51). Catalysed by chorismate mutase / prephenate dehydratase: pheA.
Step 3: Phenylpyruvate <=> L-Phenylalanine. L-Phenylalanine + 2-Oxoglutarate <=> Phenylpyruvate + L-Glutamate (R00694, EC 2.6.1.57, 2.6.1.9). Catalysed by histidinol-phosphate aminotransferase: hisC; aromatic-amino-acid transaminase: ACI3EV_07435.

Reaction sequence 20 (genes listed for only part of it)
Step 1: L-Glutamate <=> N-Acetyl-L-glutamate. Acetyl-CoA + L-Glutamate <=> CoA + N-Acetyl-L-glutamate (R00259, EC 2.3.1.1). Catalysed by amino-acid N-acetyltransferase: argA (ACI3EV_07100).
Step 2: N-Acetyl-L-glutamate <=> N-Acetyl-L-glutamate 5-phosphate. ATP + N-Acetyl-L-glutamate <=> ADP + N-Acetyl-L-glutamate 5-phosphate (R02649, EC 2.7.2.8). Catalysed by acetylglutamate kinase: argB (ACI3EV_01735).
Step 3: N-Acetyl-L-glutamate 5-phosphate <=> N-Acetyl-L-glutamate 5-semialdehyde. N-Acetyl-L-glutamate 5-semialdehyde + Orthophosphate + NADP+ <=> N-Acetyl-L-glutamate 5-phosphate + NADPH + H+ (R03443, EC 1.2.1.38). Catalysed by N-acetyl-gamma-glutamyl-phosphate reductase: argC (ACI3EV_10795).
Step 4: N-Acetyl-L-glutamate 5-semialdehyde <=> N-Acetylornithine. Reaction R02283.
Step 5: N-Acetylornithine <=> L-Ornithine. Reaction R00669 or R02282.

Reaction sequence 21 (genes listed for only part of it)
Step 1: D-Ribulose 5-phosphate <=> D-Arabinose 5-phosphate. Reaction R01530.
Step 2: D-Arabinose 5-phosphate <=> 3-Deoxy-D-manno-octulosonate 8-phosphate. 3-Deoxy-D-manno-octulosonate 8-phosphate + Orthophosphate <=> Phosphoenolpyruvate + D-Arabinose 5-phosphate + H2O (R03254, EC 2.5.1.55). Catalysed by 2-dehydro-3-deoxyphosphooctonate aldolase (KDO 8-P synthase): kdsA (ACI3EV_02245).
Step 3: 3-Deoxy-D-manno-octulosonate 8-phosphate <=> 3-Deoxy-D-manno-octulosonate. 3-Deoxy-D-manno-octulosonate 8-phosphate + H2O <=> 3-Deoxy-D-manno-octulosonate + Orthophosphate (R03350, EC 3.1.3.45). Catalysed by 3-deoxy-D-manno-octulosonate 8-phosphate phosphatase (KDO 8-P phosphatase): ACI3EV_10905.
Step 4: 3-Deoxy-D-manno-octulosonate <=> CMP-3-deoxy-D-manno-octulosonate. CTP + 3-Deoxy-D-manno-octulosonate <=> Diphosphate + CMP-3-deoxy-D-manno-octulosonate (R03351, EC 2.7.7.38). Catalysed by 3-deoxy-manno-octulosonate cytidylyltransferase (CMP-KDO synthetase): kdsB (ACI3EV_02425).

Reaction sequence 22 (genes listed for only part of it)
Step 1: 3-Methyl-2-oxobutanoic acid + Acetyl-CoA <=> alpha-Isopropylmalate. Reaction R01213.
Step 2: alpha-Isopropylmalate => (2R,3S)-3-Isopropylmalate. alpha-Isopropylmalate <=> 2-Isopropylmaleate + H2O (R03968, EC 4.2.1.33). Catalysed by 3-isopropylmalate/(R)-2-methylmalate dehydratase large subunit: leuC (ACI3EV_09415); 3-isopropylmalate/(R)-2-methylmalate dehydratase small subunit: leuD (ACI3EV_09425). Then: (2R,3S)-3-Isopropylmalate <=> 2-Isopropylmaleate + H2O (R04001, EC 4.2.1.33). Catalysed by 3-isopropylmalate/(R)-2-methylmalate dehydratase large subunit: leuC; 3-isopropylmalate/(R)-2-methylmalate dehydratase small subunit: leuD.
Step 3: (2R,3S)-3-Isopropylmalate <=> 4-Methyl-2-oxopentanoate. (2R,3S)-3-Isopropylmalate + NAD+ <=> (2S)-2-Isopropyl-3-oxosuccinate + NADH + H+ (R04426, EC 1.1.1.85). Catalysed by 3-isopropylmalate dehydrogenase: leuB (ACI3EV_09430). Then: 4-Methyl-2-oxopentanoate + CO2 <=> (2S)-2-Isopropyl-3-oxosuccinate (R01652). Non-enzymatic.

Reaction sequence 23
Step 1: Carbamoyl phosphate + L-Ornithine <=> L-Citrulline. Carbamoyl phosphate + L-Ornithine <=> Orthophosphate + L-Citrulline (R01398, EC 2.1.3.3). Catalysed by ornithine carbamoyltransferase: argF (ACI3EV_09315).
Step 2: L-Citrulline + L-Aspartate <=> N-(L-Arginino)succinate. ATP + L-Citrulline + L-Aspartate <=> AMP + Diphosphate + N-(L-Arginino)succinate (R01954, EC 6.3.4.5). Catalysed by argininosuccinate synthase: argG (ACI3EV_08345).
Step 3: N-(L-Arginino)succinate <=> L-Arginine + Fumarate. N-(L-Arginino)succinate <=> Fumarate + L-Arginine (R01086, EC 4.3.2.1). Catalysed by argininosuccinate lyase: argH (ACI3EV_03920).

Reaction sequence 24
Step 1: L-Serine <=> O-Acetyl-L-serine. L-Serine + Acetyl-CoA <=> O-Acetyl-L-serine + CoA (R00586, EC 2.3.1.30). Catalysed by serine O-acetyltransferase: cysE (ACI3EV_09120).
Step 2: O-Acetyl-L-serine + Hydrogen sulfide <=> L-Cysteine. O-Acetyl-L-serine + Hydrogen sulfide <=> L-Cysteine + Acetate (R00897, EC 2.5.1.47). Catalysed by cysteine synthase: cysK (ACI3EV_01920).

Reaction sequence 25 (genes listed for only part of it)
Step 1: IMP <=> N6-(1,2-Dicarboxyethyl)-AMP. Reaction R01135.
Step 2: N6-(1,2-Dicarboxyethyl)-AMP <=> AMP. N6-(1,2-Dicarboxyethyl)-AMP <=> Fumarate + AMP (R01083, EC 4.3.2.2). Catalysed by adenylosuccinate lyase: purB.
Step 3: AMP => ADP. Reaction R00127 or R00333.
Step 4: ADP <=> ATP. ATP + NDP <=> ADP + Nucleoside triphosphate (R00331, EC 2.7.4.6). Catalysed by nucleoside-diphosphate kinase: ndk.

Reaction sequence 26
Step 1: L-Glutamate <=> gamma-L-Glutamyl-L-cysteine. ATP + L-Glutamate + L-Cysteine <=> ADP + Orthophosphate + gamma-L-Glutamyl-L-cysteine (R00894, EC 6.3.2.2). Catalysed by glutamate---cysteine ligase: gshA (ACI3EV_10465), gshA (ACI3EV_10810).
Step 2: gamma-L-Glutamyl-L-cysteine <=> Glutathione. ATP + gamma-L-Glutamyl-L-cysteine + Glycine <=> ADP + Orthophosphate + Glutathione (R00497, EC 6.3.2.3). Catalysed by glutathione synthase: gshB (ACI3EV_01160).

Reaction sequence 27 (genes listed for only part of it)
Step 1: L-Glutamate <=> L-Glutamyl 5-phosphate. ATP + L-Glutamate <=> ADP + L-Glutamyl 5-phosphate (R00239, EC 2.7.2.11). Catalysed by glutamate 5-kinase: proB (ACI3EV_03890).
Step 2: L-Glutamyl 5-phosphate <=> L-Glutamate 5-semialdehyde. Reaction R03313.
Step 3: L-Glutamate 5-semialdehyde <=> (S)-1-Pyrroline-5-carboxylate. L-Glutamate 5-semialdehyde <=> (S)-1-Pyrroline-5-carboxylate + H2O (R03314). Non-enzymatic.
Step 4: (S)-1-Pyrroline-5-carboxylate <=> L-Proline. L-Proline + NADP+ <=> (S)-1-Pyrroline-5-carboxylate + NADPH + H+ (R01251, EC 1.5.1.2). Catalysed by pyrroline-5-carboxylate reductase: proC (ACI3EV_01150).

Reaction sequence 28 (genes listed for only part of it)
Step 1: D-Glucose 1-phosphate <=> dTDP-glucose. Reaction R02328.
Step 2: dTDP-glucose <=> dTDP-4-oxo-6-deoxy-D-glucose. dTDP-glucose <=> dTDP-4-oxo-6-deoxy-D-glucose + H2O (R06513, EC 4.2.1.46). Catalysed by dTDP-glucose 4,6-dehydratase: rfbB (ACI3EV_01690).
Step 3: dTDP-4-oxo-6-deoxy-D-glucose <=> dTDP-4-dehydro-beta-L-rhamnose. Reaction R06514.
Step 4: dTDP-4-dehydro-beta-L-rhamnose <=> dTDP-L-rhamnose. dTDP-L-rhamnose + NADP+ <=> dTDP-4-dehydro-beta-L-rhamnose + NADPH + H+ (R02777, EC 1.1.1.133). Catalysed by dTDP-4-dehydrorhamnose reductase: rfbD (ACI3EV_01695).

Reaction sequence 29
Step 1: L-Proline <=> (S)-1-Pyrroline-5-carboxylate. L-Proline + Quinone <=> (S)-1-Pyrroline-5-carboxylate + Hydroquinone (R01253, EC 1.5.5.2). Catalysed by RHH-type transcriptional regulator, proline utilization regulon repressor / proline dehydrogenase / delta 1-pyrroline-5-carboxylate dehydrogenase: putA (ACI3EV_09815).
Step 2: (S)-1-Pyrroline-5-carboxylate <=> L-Glutamate 5-semialdehyde. L-Glutamate 5-semialdehyde <=> (S)-1-Pyrroline-5-carboxylate + H2O (R03314). Non-enzymatic.
Step 3: L-Glutamate 5-semialdehyde <=> L-Glutamate. L-Glutamate 5-semialdehyde + NADP+ + H2O <=> L-Glutamate + NADPH + H+ (R13148, EC 1.2.1.88). Catalysed by RHH-type transcriptional regulator, proline utilization regulon repressor / proline dehydrogenase / delta 1-pyrroline-5-carboxylate dehydrogenase: putA.

Reaction sequence 30 (genes listed for only part of it)
Step 1: Acetyl-CoA <=> Pyruvate. Reaction R01196 or R10866.
Step 2: Pyruvate <=> Phosphoenolpyruvate. ATP + Pyruvate + Orthophosphate <=> AMP + Phosphoenolpyruvate + Diphosphate (R00206, EC 2.7.9.1). Catalysed by pyruvate, orthophosphate dikinase: ACI3EV_03630.
Step 3: Phosphoenolpyruvate <=> Oxaloacetate. Orthophosphate + Oxaloacetate <=> H2O + Phosphoenolpyruvate + CO2 (R00345, EC 4.1.1.31). Catalysed by phosphoenolpyruvate carboxylase: ppc (ACI3EV_04115).
Step 4: Oxaloacetate <=> (S)-Malate. Reaction R00342.
Step 5: (S)-Malate <=> Fumarate. Reaction R01082 (ACI3EV_07260, fumC), as in step 6 of reaction sequence 14.
Step 6: Fumarate <=> Succinate. Reaction R02164 (sdhA, sdhD), as in step 5 of reaction sequence 14.
Step 7: Succinate <=> Succinyl-CoA. Reaction R00405 (sucD, sucC), as in step 4 of reaction sequence 14.
Step 8: Succinyl-CoA <=> 2-Oxoglutarate. Reaction R01197.
Step 9: 2-Oxoglutarate <=> Isocitrate. Reaction R00267 (icd), as in step 3 of reaction sequence 8.
Step 10: Isocitrate <=> cis-Aconitate. Reaction R01900 (acnB), as in step 2 of reaction sequence 8.
Step 11: cis-Aconitate <=> Citrate. Reaction R01325 (acnB), as in step 2 of reaction sequence 8.
Step 12: Citrate <=> (3S)-Citryl-CoA. Reaction R01322.
Step 13: (3S)-Citryl-CoA <=> Oxaloacetate + Acetyl-CoA. Reaction R00354.

Reaction sequence 31 (genes listed for only part of it)
Step 1: CO2 + D-Ribulose 1,5-bisphosphate <=> 3-Phospho-D-glycerate. Reaction R00024.
Step 2: 3-Phospho-D-glycerate <=> 3-Phospho-D-glyceroyl phosphate. Reaction R01512.
Step 3: 3-Phospho-D-glyceroyl phosphate <=> D-Glyceraldehyde 3-phosphate. D-Glyceraldehyde 3-phosphate + Orthophosphate + NAD+ <=> 3-Phospho-D-glyceroyl phosphate + NADH + H+ (R01061, EC 1.2.1.12). Catalysed by glyceraldehyde 3-phosphate dehydrogenase (phosphorylating): gap (ACI3EV_00970).
Step 4: D-Glyceraldehyde 3-phosphate <=> Glycerone phosphate. Reaction R01015.
Step 5: D-Glyceraldehyde 3-phosphate + Glycerone phosphate <=> D-Fructose 1,6-bisphosphate. D-Fructose 1,6-bisphosphate <=> Glycerone phosphate + D-Glyceraldehyde 3-phosphate (R01068, EC 4.1.2.13). Catalysed by fructose-bisphosphate aldolase, class II: fba (ACI3EV_00160).
Step 6: D-Fructose 1,6-bisphosphate <=> D-Fructose 6-phosphate. Reaction R00762.
Step 7: D-Fructose 6-phosphate + D-Glyceraldehyde 3-phosphate <=> D-Erythrose 4-phosphate + D-Xylulose 5-phosphate. Reaction R01067 (tkt), as in step 1 of reaction sequence 11.
Step 8: D-Erythrose 4-phosphate + Glycerone phosphate <=> Sedoheptulose 1,7-bisphosphate. Sedoheptulose 1,7-bisphosphate <=> Glycerone phosphate + D-Erythrose 4-phosphate (R01829, EC 4.1.2.13). Catalysed by fructose-bisphosphate aldolase, class II: fba.
Step 9: From the product of step 7: D-Erythrose 4-phosphate + D-Fructose 6-phosphate <=> Sedoheptulose 7-phosphate + D-Glyceraldehyde 3-phosphate. Reaction R08575 (tal), as in step 2 of reaction sequence 11.
Step 10: From the product of step 8: Sedoheptulose 1,7-bisphosphate <=> Sedoheptulose 7-phosphate. Reaction R01845.
Step 11: Sedoheptulose 7-phosphate + D-Glyceraldehyde 3-phosphate <=> D-Ribose 5-phosphate + D-Xylulose 5-phosphate. Reaction R01641 (tkt), as in step 3 of reaction sequence 11.
Step 12: D-Ribose 5-phosphate <=> D-Ribulose 5-phosphate. Reaction R01056 (rpiA), as in step 5 of reaction sequence 11.
Step 13: From the product of step 11: D-Xylulose 5-phosphate <=> D-Ribulose 5-phosphate. Reaction R01529 (rpe), as in step 4 of reaction sequence 11.
Step 14: D-Ribulose 5-phosphate <=> D-Ribulose 1,5-bisphosphate. Reaction R01523.

Reaction sequence 32 (genes listed for only part of it)
Step 1: beta-D-Glucose 6-phosphate <=> D-Glucono-1,5-lactone 6-phosphate. Reaction R02736 or R10907.
Step 2: D-Glucono-1,5-lactone 6-phosphate <=> 6-Phospho-D-gluconate. Reaction R02035.
Step 3: 6-Phospho-D-gluconate <=> D-Ribulose 5-phosphate. Reaction R01528 or R10221.
Step 4: D-Ribulose 5-phosphate <=> D-Xylulose 5-phosphate. Reaction R01529 (rpe), as in step 4 of reaction sequence 11.
Step 5: From the product of step 3: D-Ribulose 5-phosphate <=> D-Ribose 5-phosphate. Reaction R01056 (rpiA), as in step 5 of reaction sequence 11.
Step 6: D-Ribose 5-phosphate + D-Xylulose 5-phosphate <=> Sedoheptulose 7-phosphate + D-Glyceraldehyde 3-phosphate. Reaction R01641 (tkt), as in step 3 of reaction sequence 11.
Step 7: Sedoheptulose 7-phosphate + D-Glyceraldehyde 3-phosphate <=> D-Erythrose 4-phosphate + D-Fructose 6-phosphate. Reaction R08575 (tal), as in step 2 of reaction sequence 11.
Step 8: D-Erythrose 4-phosphate + D-Xylulose 5-phosphate <=> D-Fructose 6-phosphate + D-Glyceraldehyde 3-phosphate. Reaction R01067 (tkt), as in step 1 of reaction sequence 11.
Step 9: D-Fructose 6-phosphate <=> alpha-D-Glucose 6-phosphate. alpha-D-Glucose 6-phosphate <=> D-Fructose 6-phosphate (R13199, EC 5.3.1.9). Catalysed by glucose-6-phosphate isomerase: pgi (ACI3EV_01635), pgi (ACI3EV_02150).
Step 10: alpha-D-Glucose 6-phosphate <=> beta-D-Glucose 6-phosphate (R02739, EC 5.3.1.9). Catalysed by glucose-6-phosphate isomerase: pgi.

Reaction sequence 33 (genes listed for only part of it)
Step 1: L-Glutamyl-tRNA(Glu) <=> (S)-4-Amino-5-oxopentanoate. Reaction R04109 (hemA), as in step 2 of reaction sequence 5.
Step 2: (S)-4-Amino-5-oxopentanoate <=> 5-Aminolevulinate. Reaction R02272 (hemL), as in step 3 of reaction sequence 5.
Step 3: 5-Aminolevulinate <=> Porphobilinogen. Reaction R00036 (hemB), as in step 4 of reaction sequence 5.
Step 4: Porphobilinogen <=> Hydroxymethylbilane. Reaction R00084 (hemC), as in step 5 of reaction sequence 5.
Step 5: Hydroxymethylbilane <=> Uroporphyrinogen III. Reaction R03165.
Step 6: Uroporphyrinogen III <=> Precorrin 2. 2 S-Adenosyl-L-methionine + Uroporphyrinogen III <=> 2 S-Adenosyl-L-homocysteine + Precorrin 2 (R03194, EC 2.1.1.107). Catalysed by uroporphyrin-III C-methyltransferase / precorrin-2 dehydrogenase / sirohydrochlorin ferrochelatase: cobA (ACI3EV_04500).
Step 7: Precorrin 2 <=> Sirohydrochlorin. Precorrin 2 + NAD+ <=> Sirohydrochlorin + NADH + H+ (R03947, EC 1.3.1.76). Catalysed by uroporphyrin-III C-methyltransferase / precorrin-2 dehydrogenase / sirohydrochlorin ferrochelatase: cobA.
Step 8: Sirohydrochlorin <=> Siroheme. Siroheme + 2 H+ <=> Fe2+ + Sirohydrochlorin (R02864, EC 4.99.1.4). Catalysed by uroporphyrin-III C-methyltransferase / precorrin-2 dehydrogenase / sirohydrochlorin ferrochelatase: cobA.

Reaction sequence 34 (genes listed for only part of it)
Step 1: alpha-D-Glucose <=> alpha-D-Glucose 6-phosphate. Reaction R01786 or R02189 or R09085.
Step 2: alpha-D-Glucose 6-phosphate <=> D-Fructose 6-phosphate. Reaction R13199 (pgi), as in step 9 of reaction sequence 32.
Step 3: D-Fructose 6-phosphate <=> D-Fructose 1,6-bisphosphate. Reaction R00756 or R05805.
Step 4: D-Fructose 1,6-bisphosphate <=> Glycerone phosphate + D-Glyceraldehyde 3-phosphate. Reaction R01068 (fba), as in step 5 of reaction sequence 31.
Step 5: Glycerone phosphate <=> D-Glyceraldehyde 3-phosphate. Reaction R01015.
Step 6: D-Glyceraldehyde 3-phosphate <=> 3-Phospho-D-glyceroyl phosphate. Reaction R01061 (gap), as in step 3 of reaction sequence 31.
Step 7: 3-Phospho-D-glyceroyl phosphate <=> 3-Phospho-D-glycerate. Reaction R01512.
Step 8: 3-Phospho-D-glycerate <=> 2-Phospho-D-glycerate. 2-Phospho-D-glycerate <=> 3-Phospho-D-glycerate (R01518, EC 5.4.2.11). Catalysed by 2,3-bisphosphoglycerate-dependent phosphoglycerate mutase: gpmA (ACI3EV_05690).
Step 9: 2-Phospho-D-glycerate <=> Phosphoenolpyruvate. 2-Phospho-D-glycerate <=> Phosphoenolpyruvate + H2O (R00658, EC 4.2.1.11). Catalysed by enolase 1/2/3: eno (ACI3EV_02240).
Step 10: Phosphoenolpyruvate <=> Pyruvate. ATP + Pyruvate <=> ADP + Phosphoenolpyruvate (R00200, EC 2.7.1.40). Catalysed by pyruvate kinase: pyk (ACI3EV_00165).

Reaction sequence 35 (genes listed for only part of it)
Step 1: D-Glyceraldehyde 3-phosphate + Pyruvate <=> 1-Deoxy-D-xylulose 5-phosphate. Pyruvate + D-Glyceraldehyde 3-phosphate <=> 1-Deoxy-D-xylulose 5-phosphate + CO2 (R05636, EC 2.2.1.7). Catalysed by 1-deoxy-D-xylulose-5-phosphate synthase: dxs (ACI3EV_06765).
Step 2: 1-Deoxy-D-xylulose 5-phosphate <=> 2-C-Methyl-D-erythritol 4-phosphate. 2-C-Methyl-D-erythritol 4-phosphate + NADP+ <=> 1-Deoxy-D-xylulose 5-phosphate + NADPH + H+ (R05688, EC 1.1.1.267). Catalysed by 1-deoxy-D-xylulose-5-phosphate reductoisomerase: ispC (ACI3EV_07825).
Step 3: 2-C-Methyl-D-erythritol 4-phosphate <=> 4-(Cytidine 5'-diphospho)-2-C-methyl-D-erythritol. Reaction R05633.
Step 4: 4-(Cytidine 5'-diphospho)-2-C-methyl-D-erythritol <=> 2-Phospho-4-(cytidine 5'-diphospho)-2-C-methyl-D-erythritol. 4-(Cytidine 5'-diphospho)-2-C-methyl-D-erythritol + ATP <=> 2-Phospho-4-(cytidine 5'-diphospho)-2-C-methyl-D-erythritol + ADP (R05634, EC 2.7.1.148). Catalysed by 4-diphosphocytidyl-2-C-methyl-D-erythritol kinase: ispE (ACI3EV_05075).
Step 5: 2-Phospho-4-(cytidine 5'-diphospho)-2-C-methyl-D-erythritol <=> 2-C-Methyl-D-erythritol 2,4-cyclodiphosphate. 2-Phospho-4-(cytidine 5'-diphospho)-2-C-methyl-D-erythritol <=> 2-C-Methyl-D-erythritol 2,4-cyclodiphosphate + CMP (R05637, EC 4.6.1.12). Catalysed by 2-C-methyl-D-erythritol 2,4-cyclodiphosphate synthase: ispF (ACI3EV_04165).
Step 6: 2-C-Methyl-D-erythritol 2,4-cyclodiphosphate <=> 1-Hydroxy-2-methyl-2-butenyl 4-diphosphate. 2-C-Methyl-D-erythritol 2,4-cyclodiphosphate + 2 Reduced ferredoxin <=> 1-Hydroxy-2-methyl-2-butenyl 4-diphosphate + H2O + 2 Oxidized ferredoxin (R08689, EC 1.17.7.1). Catalysed by (E)-4-hydroxy-3-methylbut-2-enyl-diphosphate synthase: ispG (ACI3EV_06505). Alternatively: 1-Hydroxy-2-methyl-2-butenyl 4-diphosphate + H2O + Oxidized flavodoxin <=> 2-C-Methyl-D-erythritol 2,4-cyclodiphosphate + Reduced flavodoxin (R10859, EC 1.17.7.3). Catalysed by (E)-4-hydroxy-3-methylbut-2-enyl-diphosphate synthase: ispG.
Step 7: 1-Hydroxy-2-methyl-2-butenyl 4-diphosphate <=> Isopentenyl diphosphate. Reaction R05884.
Step 8: Isopentenyl diphosphate <=> Dimethylallyl diphosphate. Reaction R01123.

Reaction sequence 36 (genes listed for only part of it)
Step 1: UDP-N-acetyl-alpha-D-glucosamine <=> UDP-3-O-(3-hydroxytetradecanoyl)-N-acetylglucosamine. (3R)-3-Hydroxytetradecanoyl-[acyl-carrier protein] + UDP-N-acetyl-alpha-D-glucosamine <=> Acyl-carrier protein + UDP-3-O-(3-hydroxytetradecanoyl)-N-acetylglucosamine (R04567, EC 2.3.1.129). Catalysed by UDP-N-acetylglucosamine acyltransferase: lpxA (ACI3EV_07795).
Step 2: UDP-3-O-(3-hydroxytetradecanoyl)-N-acetylglucosamine <=> UDP-3-O-(3-hydroxytetradecanoyl)-D-glucosamine. UDP-3-O-(3-hydroxytetradecanoyl)-N-acetylglucosamine + H2O <=> UDP-3-O-(3-hydroxytetradecanoyl)-D-glucosamine + Acetate (R04587, EC 3.5.1.108). Catalysed by UDP-3-O-[3-hydroxymyristoyl] N-acetylglucosamine deacetylase: lpxC (ACI3EV_11150).
Step 3: UDP-3-O-(3-hydroxytetradecanoyl)-D-glucosamine <=> UDP-2,3-bis(3-hydroxytetradecanoyl)glucosamine. UDP-3-O-(3-hydroxytetradecanoyl)-D-glucosamine + (3R)-3-Hydroxytetradecanoyl-[acyl-carrier protein] <=> UDP-2,3-bis(3-hydroxytetradecanoyl)glucosamine + Acyl-carrier protein (R04550, EC 2.3.1.191). Catalysed by UDP-3-O-[3-hydroxymyristoyl] glucosamine N-acyltransferase: lpxD (ACI3EV_07805).
Step 4: UDP-2,3-bis(3-hydroxytetradecanoyl)glucosamine <=> Lipid X. Reaction R04549.
Step 5: UDP-2,3-bis(3-hydroxytetradecanoyl)glucosamine + Lipid X <=> Lipid A disaccharide. UDP-2,3-bis(3-hydroxytetradecanoyl)glucosamine + Lipid X <=> UDP + Lipid A disaccharide (R04606, EC 2.4.1.182). Catalysed by lipid-A-disaccharide synthase: lpxB (ACI3EV_07790).
Step 6: Lipid A disaccharide <=> 2,3,2'3'-Tetrakis(3-hydroxytetradecanoyl)-D-glucosaminyl-1,6-beta-D-glucosamine 1,4'-bisphosphate. ATP + Lipid A disaccharide <=> ADP + 2,3,2'3'-Tetrakis(3-hydroxytetradecanoyl)-D-glucosaminyl-1,6-beta-D-glucosamine 1,4'-bisphosphate (R04657, EC 2.7.1.130). Catalysed by tetraacyldisaccharide 4'-kinase: lpxK (ACI3EV_02435).
Step 7: 2,3,2'3'-Tetrakis(3-hydroxytetradecanoyl)-D-glucosaminyl-1,6-beta-D-glucosamine 1,4'-bisphosphate <=> 3-Deoxy-D-manno-octulosonyl-lipid IV(A). Reaction R04658.
Step 8: 3-Deoxy-D-manno-octulosonyl-lipid IV(A) <=> KDO2-lipid IVA. Reaction R05074.
Step 9: KDO2-lipid IVA <=> Lauroyl-KDO2-lipid IV(A). Reaction R05146.
Step 10: Lauroyl-KDO2-lipid IV(A) <=> KDO2-lipid A. Reaction R05075.

Reaction sequence 37 (genes listed for only part of it)
Step 1: IMP <=> Xanthosine 5'-phosphate. Reaction R01130.

This pathway is Metabolic pathways - Allobrachymonas wangyanguii.
KEGG pathway bwn01100
